Lysine degradation - Alteromonas mediterranea MED64
KEGG pathway amag00310
Organism: Alteromonas mediterranea MED64 (Prokaryotes > Bacteria > other Gammaproteobacteria > Alteromonas)
Projected from a reference pathway through KEGG orthologs, so not all of it need apply to this organism.
Class: Metabolism > Amino acid metabolism

Reactions:
  5-Oxopentanoate <=> Glutarate. 5-Oxopentanoate + NAD+ + H2O <=> Glutarate + NADH + H+ (R02401, EC 1.2.1.20). Catalysed by succinate-semialdehyde dehydrogenase / glutarate-semialdehyde dehydrogenase: I533_18630.
  Crotonoyl-CoA => (S)-3-Hydroxybutanoyl-CoA. (S)-3-Hydroxybutanoyl-CoA <=> Crotonoyl-CoA + H2O (R03026, EC 4.2.1.17). Catalysed by 3-hydroxyacyl-CoA dehydrogenase / enoyl-CoA hydratase / 3-hydroxybutyryl-CoA epimerase: fadJ (I533_06310); 3-hydroxyacyl-CoA dehydrogenase / enoyl-CoA hydratase / 3-hydroxybutyryl-CoA epimerase / enoyl-CoA isomerase: fadB (I533_02805).
  (S)-3-Hydroxybutanoyl-CoA <=> Acetoacetyl-CoA. (S)-3-Hydroxybutanoyl-CoA + NAD+ <=> Acetoacetyl-CoA + NADH + H+ (R01975, EC 1.1.1.35). Catalysed by 3-hydroxyacyl-CoA dehydrogenase / enoyl-CoA hydratase / 3-hydroxybutyryl-CoA epimerase: fadJ; 3-hydroxyacyl-CoA dehydrogenase / enoyl-CoA hydratase / 3-hydroxybutyryl-CoA epimerase / enoyl-CoA isomerase: fadB.
  Acetoacetyl-CoA => Acetyl-CoA. 2 Acetyl-CoA <=> CoA + Acetoacetyl-CoA (R00238, EC 2.3.1.16, 2.3.1.9). Catalysed by acetyl-CoA C-acetyltransferase: I533_08070, I533_08410.
  L-Lysine <=> D-Lysine (R00460, EC 5.1.1.10). Catalysed by amino-acid racemase: I533_18780.
  [Dihydrolipoyllysine-residue succinyltransferase] S-glutaryldihydrolipoyllysine => Glutaryl-CoA. Glutaryl-CoA + Enzyme N6-(dihydrolipoyl)lysine <=> CoA + [Dihydrolipoyllysine-residue succinyltransferase] S-glutaryldihydrolipoyllysine (R02571, EC 2.3.1.61). Catalysed by 2-oxoglutarate dehydrogenase E2 component (dihydrolipoamide succinyltransferase): I533_09470.
  Enzyme N6-(dihydrolipoyl)lysine => Enzyme N6-(lipoyl)lysine. Enzyme N6-(dihydrolipoyl)lysine + NAD+ <=> Enzyme N6-(lipoyl)lysine + NADH + H+ (R07618, EC 1.8.1.4). Catalysed by dihydrolipoyl dehydrogenase: I533_14105.
  D-Lysine <=> 6-Amino-2-oxohexanoate. D-Lysine + 2-Oxo acid <=> 6-Amino-2-oxohexanoate + D-Amino acid (R02851, EC 2.6.1.21). Catalysed by D-alanine transaminase: I533_10920.
  4-Trimethylammoniobutanal => 4-Trimethylammoniobutanoate. 4-Trimethylammoniobutanal + NAD+ + H2O <=> 4-Trimethylammoniobutanoate + NADH + H+ (R03283, EC 1.2.1.3). Catalysed by aldehyde dehydrogenase (NAD+): I533_02610.

Compounds on the reference map, across all species:
Acetyl-CoA; 2-Oxoglutarate; Glycine; Succinate; L-Lysine; Thiamin diphosphate; Butanoyl-CoA; Acetoacetate; 2-Oxoadipate; Acetoacetyl-CoA; L-Pipecolate; 5-Aminopentanoate; N6-(L-1,3-Dicarboxypropyl)-L-lysine; (S)-2,3,4,5-Tetrahydropyridine-2-carboxylate; Carnitine; Glutarate; Glutaryl-CoA; D-Lysine; Crotonoyl-CoA; L-2-Aminoadipate; 5-Aminopentanamide; (R)-2-Hydroxyglutarate; (3S)-3,6-Diaminohexanoate; (S)-3-Hydroxybutanoyl-CoA; 4-Trimethylammoniobutanal; 4-Trimethylammoniobutanoate; (3S,5S)-3,5-Diaminohexanoate; Procollagen 5-hydroxy-L-lysine; (3S)-3-Hydroxy-N6,N6,N6-trimethyl-L-lysine; Cadaverine; Protein lysine; N6-Acetyl-L-lysine; 5-Acetamidopentanoate; (S)-2-Hydroxyglutarate; 6-Amino-2-oxohexanoate; 5-Oxopentanoate; 5-Phosphooxy-L-lysine; (S)-5-Amino-3-oxohexanoic acid; N6,N6,N6-Trimethyl-L-lysine; D-Lysopine; L-2-Aminoadipate 6-semialdehyde; Delta1-Piperideine-2-carboxylate; 5-(D-Galactosyloxy)-L-lysine-procollagen; (2R,5S)-2,5-Diaminohexanoate; L-3-Aminobutyryl-CoA; Protein N6-methyl-L-lysine; Protein N6,N6-dimethyl-L-lysine; Protein N6,N6,N6-trimethyl-L-lysine; 6-Acetamido-2-oxohexanoate; 2-Amino-5-oxohexanoate; [Dihydrolipoyllysine-residue succinyltransferase] S-glutaryldihydrolipoyllysine; 5-Aminopentanal; Enzyme N6-(lipoyl)lysine; Enzyme N6-(dihydrolipoyl)lysine; L-Hydroxylysine; 4-Carboxy-1-hydroxybutyryl-ThPP

Related pathways:
  Citrate cycle (TCA cycle); Lysine biosynthesis; Biotin metabolism
